Generic genome-scale metabolic model of Homo sapiens (QuantitativeBiology/ai-hackathon-humangem): Omega-3 fatty acid metabolism
Organism: Homo sapiens
74 reactions and 52 genes.

1. fatty acid desaturase (linolenoyl-CoA), EC 1.14.19.-
   H+ + linolenoyl-CoA + NADPH + O2 → (6Z,9Z,12Z,15Z)-octadecatetraenoyl-CoA + 2 H2O + NADP+  (cytosol)
   Genes: FADS2 or FADS1 or FADS3
   MetaNetX MNXR158529

2. very-long-chain 3-oxoacyl-CoA synthase ((6Z,9Z,12Z,15Z)-octadecatetraenoyl-CoA), EC 2.3.1.199
   (6Z,9Z,12Z,15Z)-octadecatetraenoyl-CoA + H+ + malonyl-CoA → 3-keto-eicosa-8,11,14,17-all-cis-tetraenoyl-CoA + CO2 + CoA  (cytosol)
   Genes: ELOVL5 or ELOVL1 or ELOVL4 or ELOVL3 or ELOVL7 or ELOVL6 or ELOVL2
   Evidence: PMID 10970790, 10970790
   Rhea 35391; MetaNetX MNXR103792

3. hydroxysteroid 17-beta dehydrogenase, EC 1.1.1.330
   3-keto-eicosa-8,11,14,17-all-cis-tetraenoyl-CoA + H+ + NADPH → 3(S)-hydroxy-all-cis-8,11,14,17-eicosatetraenoyl-CoA + NADP+  (cytosol)
   Genes: HSD17B12
   Evidence: PMID 10970790, 10970790
   MetaNetX MNXR103794

4. very-long-chain (3R)-3-hydroxyacyl-CoA dehydratase, EC 4.2.1.134
   3(S)-hydroxy-all-cis-8,11,14,17-eicosatetraenoyl-CoA → eicosa-(2E,8Z,11Z,14Z,17Z)-pentaenoyl-CoA + H2O  (cytosol)
   Genes: HACD3 or HIGD2A or HACD1 or HACD4 or HACD2
   Evidence: PMID 10970790, 10970790
   MetaNetX MNXR103795

5. very-long-chain enoyl-CoA reductase (eicosa-(2E,8Z,11Z,14Z,17Z)-pentaenoyl-CoA), EC 1.3.1.93
   eicosa-(2E,8Z,11Z,14Z,17Z)-pentaenoyl-CoA + H+ + NADPH → (8Z,11Z,14Z,17Z)-eicosatetraenoyl-CoA + NADP+  (cytosol)
   Genes: TECR or TECRL
   Evidence: PMID 10970790, 10970790
   MetaNetX MNXR103790

6. fatty acid desaturase ((8Z,11Z,14Z,17Z)-eicosatetraenoyl-CoA), EC 1.14.19.-
   (8Z,11Z,14Z,17Z)-eicosatetraenoyl-CoA + H+ + NADPH + O2 → (5Z,8Z,11Z,14Z,17Z)-eicosapentaenoyl-CoA + 2 H2O + NADP+  (cytosol)
   Genes: FADS2 or FADS1 or FADS3
   MetaNetX MNXR158530

7. ELOVL fatty acid elongase, EC 2.3.1.199
   (5Z,8Z,11Z,14Z,17Z)-eicosapentaenoyl-CoA + H+ + malonyl-CoA → 3-oxo-docosa-7,10,13,16,19-all-cis-pentaenoyl-CoA + CO2 + CoA  (cytosol)
   Genes: ELOVL5 or ELOVL1 or ELOVL4 or ELOVL3 or ELOVL7 or ELOVL6 or ELOVL2
   Evidence: PMID 10970790, 10970790
   MetaNetX MNXR103797

8. hydroxysteroid 17-beta dehydrogenase, EC 1.1.1.330
   3-oxo-docosa-7,10,13,16,19-all-cis-pentaenoyl-CoA + H+ + NADPH → 3(S)-hydroxy-docosa-7,10,13,16,19-all-cis-pentaenoyl-CoA + NADP+  (cytosol)
   Genes: HSD17B12
   Evidence: PMID 10970790, 10970790
   MetaNetX MNXR103798

9. very-long-chain (3R)-3-hydroxyacyl-CoA dehydratase, EC 4.2.1.134
   3(S)-hydroxy-docosa-7,10,13,16,19-all-cis-pentaenoyl-CoA → 2-trans-7,10,13,16,19-all-cis-docosahexaenoyl-CoA + H2O  (cytosol)
   Genes: HACD3 or HIGD2A or HACD1 or HACD4 or HACD2
   Evidence: PMID 10970790, 10970790
   MetaNetX MNXR103799

10. very-long-chain enoyl-CoA reductase, EC 1.3.1.93
   2-trans-7,10,13,16,19-all-cis-docosahexaenoyl-CoA + H+ + NADPH → (7Z,10Z,13Z,16Z,19Z)-docosapentaenoyl-CoA + NADP+  (cytosol)
   Genes: TECR or TECRL
   Evidence: PMID 10970790, 10970790
   MetaNetX MNXR103796

11. (7Z,10Z,13Z,16Z,19Z)-docosapentaenoyl-CoA hydroxylation
   (7Z,10Z,13Z,16Z,19Z)-docosapentaenoyl-CoA + H+ + NADPH + O2 → (4Z,7Z,10Z,13Z,16Z,19Z)-docosahexaenoyl-CoA + 2 H2O + NADP+  (cytosol)
   MetaNetX MNXR158531

12. ELOVL fatty acid elongase, EC 2.3.1.199
   (7Z,10Z,13Z,16Z,19Z)-docosapentaenoyl-CoA + H+ + malonyl-CoA → 3-oxo-all-cis-6,9,12,15,18-tetracosapentaenoyl-CoA + CO2 + CoA  (cytosol)
   Genes: ELOVL5 or ELOVL1 or ELOVL4 or ELOVL3 or ELOVL7 or ELOVL6 or ELOVL2
   Evidence: PMID 10970790, 10970790
   MetaNetX MNXR103801

13. hydroxysteroid 17-beta dehydrogenase, EC 1.1.1.330
   3-oxo-all-cis-6,9,12,15,18-tetracosapentaenoyl-CoA + H+ + NADPH → 3(S)-hydroxy-tetracosa-9,12,15,18,21-all-cis-pentaenoyl-CoA + NADP+  (cytosol)
   Genes: HSD17B12
   Evidence: PMID 10970790, 10970790
   MetaNetX MNXR103802

14. very-long-chain (3R)-3-hydroxyacyl-CoA dehydratase, EC 4.2.1.134
   3(S)-hydroxy-tetracosa-9,12,15,18,21-all-cis-pentaenoyl-CoA → 2-trans-9,12,15,18,21-all-cis-tetracosahexaenoyl-CoA + H2O  (cytosol)
   Genes: HACD3 or HIGD2A or HACD1 or HACD4 or HACD2
   Evidence: PMID 10970790, 10970790
   MetaNetX MNXR103803

15. very-long-chain enoyl-CoA reductase, EC 1.3.1.93
   2-trans-9,12,15,18,21-all-cis-tetracosahexaenoyl-CoA + H+ + NADPH → (9Z,12Z,15Z,18Z,21Z)-tetracosapentaenoyl-CoA + NADP+  (cytosol)
   Genes: TECR or TECRL
   Evidence: PMID 10970790, 10970790
   MetaNetX MNXR103800

16. acyl-CoA 6-desaturase ((9Z,12Z,15Z,18Z,21Z)-tetracosapentaenoyl-CoA), EC 1.14.19.3
   (9Z,12Z,15Z,18Z,21Z)-tetracosapentaenoyl-CoA + H+ + NADH + O2 → (6Z,9Z,12Z,15Z,18Z,21Z)-tetracosahexaenoyl-CoA + 2 H2O + NAD+  (cytosol)
   Genes: FADS2 or FADS1 or FADS3
   MetaNetX MNXR97254

17. very-long-chain 3-oxoacyl-CoA synthase ((8Z,11Z,14Z,17Z)-eicosatetraenoyl-CoA), EC 2.3.1.199
   (8Z,11Z,14Z,17Z)-eicosatetraenoyl-CoA + H+ + malonyl-CoA → 3-oxo-docosa-10,13,16,19-all-cis-tetraenoyl-CoA + CO2 + CoA  (cytosol)
   Genes: ELOVL5 or ELOVL1 or ELOVL4 or ELOVL3 or ELOVL7 or ELOVL6 or ELOVL2
   Evidence: PMID 10970790, 10970790
   MetaNetX MNXR103821

18. hydroxysteroid 17-beta dehydrogenase, EC 1.1.1.330
   3-oxo-docosa-10,13,16,19-all-cis-tetraenoyl-CoA + H+ + NADPH → 3(S)-hydroxy-docosa-10,13,16,19-all-cis-tetraenoyl-CoA + NADP+  (cytosol)
   Genes: HSD17B12
   Evidence: PMID 10970790, 10970790
   MetaNetX MNXR103822

19. very-long-chain (3R)-3-hydroxyacyl-CoA dehydratase, EC 4.2.1.134
   3(S)-hydroxy-docosa-10,13,16,19-all-cis-tetraenoyl-CoA → H2O + trans,cis,cis,cis,cis-2,10,13,16,19-docosapentaenoyl-CoA  (cytosol)
   Genes: HACD3 or HIGD2A or HACD1 or HACD4 or HACD2
   Evidence: PMID 10970790, 10970790
   MetaNetX MNXR103823

20. very-long-chain enoyl-CoA reductase (trans,cis,cis,cis,cis...), EC 1.3.1.93
   H+ + NADPH + trans,cis,cis,cis,cis-2,10,13,16,19-docosapentaenoyl-CoA → 10,13,16,19-docosatetraenoyl-CoA + NADP+  (cytosol)
   Genes: TECR or TECRL
   Evidence: PMID 10970790, 10970790
   MetaNetX MNXR103820

21. very-long-chain 3-oxoacyl-CoA synthase (10,13,16,19-docosatetraenoyl-CoA), EC 2.3.1.199
   10,13,16,19-docosatetraenoyl-CoA + H+ + malonyl-CoA → 3-oxo-tetracosa-12,15,18,21-all-cis-tetraenoyl-CoA + CO2 + CoA  (cytosol)
   Genes: ELOVL5 or ELOVL1 or ELOVL4 or ELOVL3 or ELOVL7 or ELOVL6 or ELOVL2
   Evidence: PMID 10970790, 10970790
   MetaNetX MNXR103825

22. hydroxysteroid 17-beta dehydrogenase, EC 1.1.1.330
   3-oxo-tetracosa-12,15,18,21-all-cis-tetraenoyl-CoA + H+ + NADPH → 3(S)-hydroxy-tetracosa-12,15,18,21-all-cis-tetraenoyl-CoA + NADP+  (cytosol)
   Genes: HSD17B12
   Evidence: PMID 10970790, 10970790
   MetaNetX MNXR103826

23. very-long-chain (3R)-3-hydroxyacyl-CoA dehydratase, EC 4.2.1.134
   3(S)-hydroxy-tetracosa-12,15,18,21-all-cis-tetraenoyl-CoA → H2O + trans,cis,cis,cis,cis-2,12,15,18,21-tetracosapentaenoyl-CoA  (cytosol)
   Genes: HACD3 or HIGD2A or HACD1 or HACD4 or HACD2
   Evidence: PMID 10970790, 10970790
   MetaNetX MNXR103827

24. very-long-chain enoyl-CoA reductase (trans,cis,cis,cis,cis...), EC 1.3.1.93
   H+ + NADPH + trans,cis,cis,cis,cis-2,12,15,18,21-tetracosapentaenoyl-CoA → 12,15,18,21-tetracosatetraenoyl-CoA + NADP+  (cytosol)
   Genes: TECR or TECRL
   Evidence: PMID 10970790, 10970790
   MetaNetX MNXR103824

25. acyl-CoA oxidase ((6Z,9Z,12Z,15Z,18Z,21Z)-tetracosahexaenoyl-CoA), EC 1.3.3.6
   (6Z,9Z,12Z,15Z,18Z,21Z)-tetracosahexaenoyl-CoA + FAD → delta2-THA-CoA + FADH2  (peroxisome)
   Genes: ACOX3 or ACOX1
   Evidence: PMID 11734209, 11734209

26. enoyl-CoA hydratase (delta2-THA-CoA), EC 4.2.1.17
   delta2-THA-CoA + H2O → 3-hydroxy-THA-CoA  (peroxisome)
   Genes: HADHA and EHHADH and ECI1 and ECI2
   Evidence: PMID 11734209, 11734209

27. 3-hydroxyacyl-CoA dehydrogenase (3-hydroxy-THA-CoA), EC 1.1.1.35, 1.1.1.211
   3-hydroxy-THA-CoA + NAD+ → 3-keto-THA-CoA + H+ + NADH  (peroxisome)
   Genes: ACAA1 and EHHADH and HSD17B4
   Evidence: PMID 11734209, 11734209

28. (4Z,7Z,10Z,13Z,16Z,19Z)-docosahexaenoyl-CoA:acetyl-CoA C-acyltransferase, EC 2.3.1.16
   3-keto-THA-CoA + CoA → (4Z,7Z,10Z,13Z,16Z,19Z)-docosahexaenoyl-CoA + acetyl-CoA  (peroxisome)
   Genes: ACAA1 and MYO5B
   Evidence: PMID 11734209, 11734209
   Rhea 39131; KEGG R07937; MetaNetX MNXR111520

29. very-long-chain 3-oxoacyl-CoA synthase (linolenoyl-CoA), EC 2.3.1.199
   H+ + linolenoyl-CoA + malonyl-CoA → 3-oxoeicosa-cis,cis,cis-11,14,17-trienoyl-CoA + CO2 + CoA  (cytosol)
   Genes: ELOVL5 or ELOVL1 or ELOVL4 or ELOVL3 or ELOVL7 or ELOVL6 or ELOVL2
   Evidence: PMID 10970790, 10970790

30. hydroxysteroid 17-beta dehydrogenase, EC 1.1.1.330
   3-oxoeicosa-cis,cis,cis-11,14,17-trienoyl-CoA + H+ + NADPH → (3S)-hydroxy-eicosa-cis,cis,cis-11,14,17-trienoyl-CoA + NADP+  (cytosol)
   Genes: HSD17B12
   Evidence: PMID 10970790, 10970790

31. very-long-chain (3R)-3-hydroxyacyl-CoA dehydratase, EC 4.2.1.134
   (3S)-hydroxy-eicosa-cis,cis,cis-11,14,17-trienoyl-CoA → H2O + trans,cis,cis,cis-2,11,14,17-eicosatetraenoyl-CoA  (cytosol)
   Genes: HACD3 or HIGD2A or HACD1 or HACD4 or HACD2
   Evidence: PMID 10970790, 10970790

32. very-long-chain enoyl-CoA reductase, EC 1.3.1.93
   H+ + NADPH + trans,cis,cis,cis-2,11,14,17-eicosatetraenoyl-CoA → (11Z,14Z,17Z)-eicosatrienoyl-CoA + NADP+  (cytosol)
   Genes: TECR or TECRL
   Evidence: PMID 10970790, 10970790
   Rhea 39443; MetaNetX MNXR190344

33. very-long-chain 3-oxoacyl-CoA synthase ((11Z,14Z,17Z)-eicosatrienoyl-CoA), EC 2.3.1.199
   (11Z,14Z,17Z)-eicosatrienoyl-CoA + H+ + malonyl-CoA → 3-oxo-docosa-13,16,19-all-cis-trienoyl-CoA + CO2 + CoA  (cytosol)
   Genes: ELOVL5 or ELOVL1 or ELOVL4 or ELOVL3 or ELOVL7 or ELOVL6 or ELOVL2
   Evidence: PMID 10970790, 10970790

34. hydroxysteroid 17-beta dehydrogenase, EC 1.1.1.330
   3-oxo-docosa-13,16,19-all-cis-trienoyl-CoA + H+ + NADPH → 3(S)-hydroxy-docosa-13,16,19-all-cis-trienoyl-CoA + NADP+  (cytosol)
   Genes: HSD17B12
   Evidence: PMID 10970790, 10970790

35. very-long-chain (3R)-3-hydroxyacyl-CoA dehydratase, EC 4.2.1.134
   3(S)-hydroxy-docosa-13,16,19-all-cis-trienoyl-CoA → H2O + trans,cis,cis,cis-2,13,16,19-docosatetraenoyl-CoA  (cytosol)
   Genes: HACD3 or HIGD2A or HACD1 or HACD4 or HACD2
   Evidence: PMID 10970790, 10970790
   MetaNetX MNXR158536

36. very-long-chain enoyl-CoA reductase, EC 1.3.1.93
   H+ + NADPH + trans,cis,cis,cis-2,13,16,19-docosatetraenoyl-CoA → 13,16,19-docosatrienoyl-CoA + NADP+  (cytosol)
   Genes: TECR or TECRL
   Evidence: PMID 10970790, 10970790
   MetaNetX MNXR158537

37. arachidonate 5-lipoxygenase (EPA), EC 1.13.11.34
   EPA + O2 → 5(S)-HpEPE  (cytosol)
   Genes: ALOX5
   Evidence: PMID 10617998
   MetaNetX MNXR195563

38. 5(S)-HEPE hydrolysis
   5(S)-HEPE + H2O ⇌ 5(S)-HpEPE + 2 H+  (cytosol)
   Evidence: PMID 6330066
   MetaNetX MNXR103927

39. 5(S)-HpEPE to leukotriene A5 conversion
   5(S)-HpEPE ⇌ H2O + leukotriene A5  (cytosol)
   Evidence: PMID 8847485
   MetaNetX MNXR103922

40. leukotriene A5 hydrolysis
   H2O + leukotriene A5 → 5,12-dihydroxy-(6E)-LTB5  (cytosol)
   Evidence: PMID 8847485
   MetaNetX MNXR103926

41. leukotriene A4 hydrolase (leukotriene A5), EC 3.3.2.6
   H2O + leukotriene A5 ⇌ leukotriene B5  (cytosol)
   Genes: LTA4H
   Evidence: PMID 6330066, 6096400
   MetaNetX MNXR103925

42. leukotriene-B4 20-monooxygenase (leukotriene B5), EC 1.14.14.94
   H+ + leukotriene B5 + NADPH + O2 → 20-hydroxy-LTB5 + H2O + NADP+  (cytosol)
   Genes: CYP4F11 or CYP4F22 or CYP4F2 or CYP4F8 or CYP4F3
   Evidence: PMID 8847485
   MetaNetX MNXR103937

43. leukotriene C4 synthase (GSH), EC 4.4.1.20
   GSH + leukotriene A5 ⇌ leukotriene C5  (cytosol)
   Genes: LTC4S
   Evidence: PMID 6096400, 6330066
   MetaNetX MNXR103929

44. gamma-glutamyltransferase (leukotriene C5), EC 2.3.2.2
   H2O + leukotriene C5 ⇌ glutamate + leukotriene D5  (cytosol)
   Genes: GGT5 or GGT1 or GGTLC2 or GGT7 or GGT6 or GGTLC3
   Evidence: PMID 6096400, 6330066
   MetaNetX MNXR103928

45. carbonyl reductase (NADPH) (5(S)-HEPE), EC 1.1.1.184
   5(S)-HEPE + NADP+ ⇌ 5-oxo-EPE + H+ + NADPH  (cytosol)
   Genes: DHRS4 or CBR1 or CBR3
   Evidence: PMID 8847485
   MetaNetX MNXR103935

46. carbonyl reductase (NADPH) (5(S)-HEPE), EC 1.1.1.184
   5(S)-HEPE + NADP+ ⇌ 5-oxo-EPE + H+ + NADPH  (peroxisome)
   Genes: DHRS4 or CBR1 or CBR3
   Evidence: PMID 8847485
   MetaNetX MNXR103935

47. leukotriene-B4 20-monooxygenase (leukotriene B5), EC 1.14.14.94
   H+ + leukotriene B5 + NADPH + O2 → 20-hydroxy-LTB5 + H2O + NADP+  (endoplasmic reticulum)
   Genes: CYP4F11 or CYP4F22 or CYP4F2 or CYP4F8 or CYP4F3
   Evidence: PMID 8847485
   MetaNetX MNXR103937

48. prostaglandin-endoperoxide synthase (EPA), EC 1.14.99.1
   EPA + O2 → 15(R)-HpEPE  (cytosol)
   Genes: PTGS2 or PTGS1
   Evidence: PMID 11034610
   MetaNetX MNXR103923

49. 15(R)-HpEPE to 15(S)-HpEPE conversion
   15(R)-HpEPE → 15(S)-HpEPE  (cytosol)

50. 15(S)-HEPE hydrolysis
   15(S)-HEPE + H2O ⇌ 15(S)-HpEPE + 2 H+  (cytosol)
   Evidence: PMID 11034610

51. 15(R)-HEPE hydrolysis
   15(R)-HEPE + H2O ⇌ 15(R)-HpEPE + 2 H+  (cytosol)
   MetaNetX MNXR158539

52. arachidonate 5-lipoxygenase (15(R)-HEPE), EC 1.13.11.34
   15(R)-HEPE + O2 → 5(S),6(S)-epoxy-15(R)-HEPE + H2O  (cytosol)
   Genes: ALOX5
   MetaNetX MNXR103931

53. microsomal epoxide hydrolase (5(S),6(S)-epoxy-15(R)-HEPE), EC 3.3.2.9, 3.3.2.10
   5(S),6(S)-epoxy-15(R)-HEPE + H2O → 15-epi-lipoxin B5  (cytosol)
   Genes: EPHX2 or EPHX1
   Evidence: PMID 11034610
   MetaNetX MNXR103933

54. microsomal epoxide hydrolase (5(S),6(S)-epoxy-15(R)-HEPE), EC 3.3.2.9, 3.3.2.10
   5(S),6(S)-epoxy-15(R)-HEPE + H2O → 15-epi-lipoxin A5  (cytosol)
   Genes: EPHX2 or EPHX1
   Evidence: PMID 11034610
   MetaNetX MNXR103934

55. arachidonate 5-lipoxygenase (EPA), EC 1.13.11.34
   EPA + O2 → 5(S)-HpEPE  (nucleus)
   Genes: ALOX5
   Evidence: PMID 10617998
   MetaNetX MNXR195563

56. prostaglandin-endoperoxide synthase (EPA), EC 1.14.99.1
   EPA + O2 → 15(R)-HpEPE  (nucleus)
   Genes: PTGS2 or PTGS1
   Evidence: PMID 11034610
   MetaNetX MNXR103923

57. 15(R)-HEPE hydrolysis
   15(R)-HEPE + H2O ⇌ 15(R)-HpEPE + 2 H+  (nucleus)
   MetaNetX MNXR158539

58. arachidonate 5-lipoxygenase (15(R)-HEPE), EC 1.13.11.34
   15(R)-HEPE + O2 → 5(S),6(S)-epoxy-15(R)-HEPE + H2O  (nucleus)
   Genes: ALOX5
   Evidence: PMID 11034610
   MetaNetX MNXR103931

59. prostaglandin-endoperoxide synthase (EPA), EC 1.14.99.1
   EPA + O2 → 15(R)-HpEPE  (endoplasmic reticulum)
   Genes: PTGS2 or PTGS1
   Evidence: PMID 11034610
   MetaNetX MNXR103923

60. 15(R)-HEPE hydrolysis
   15(R)-HEPE + H2O ⇌ 15(R)-HpEPE + 2 H+  (endoplasmic reticulum)
   MetaNetX MNXR158539

61. arachidonate 5-lipoxygenase (15(R)-HEPE), EC 1.13.11.34
   15(R)-HEPE + O2 → 5(S),6(S)-epoxy-15(R)-HEPE + H2O  (endoplasmic reticulum)
   Genes: ALOX5
   Evidence: PMID 11034610
   MetaNetX MNXR103931

62. microsomal epoxide hydrolase (5(S),6(S)-epoxy-15(R)-HEPE), EC 3.3.2.9, 3.3.2.10
   5(S),6(S)-epoxy-15(R)-HEPE + H2O → 15-epi-lipoxin A5  (endoplasmic reticulum)
   Genes: EPHX2 or EPHX1
   Evidence: PMID 11034610
   MetaNetX MNXR103934

63. microsomal epoxide hydrolase (5(S),6(S)-epoxy-15(R)-HEPE), EC 3.3.2.9, 3.3.2.10
   5(S),6(S)-epoxy-15(R)-HEPE + H2O → 15-epi-lipoxin B5  (endoplasmic reticulum)
   Genes: EPHX2 or EPHX1
   Evidence: PMID 11034610
   MetaNetX MNXR103933

64. prostaglandin-endoperoxide synthase (EPA), EC 1.14.99.1
   EPA + O2 → 15(R)-HpEPE  (peroxisome)
   Genes: PTGS2 or PTGS1
   Evidence: PMID 11034610
   MetaNetX MNXR103923

65. 15(R)-HEPE hydrolysis
   15(R)-HEPE + H2O ⇌ 15(R)-HpEPE + 2 H+  (peroxisome)
   MetaNetX MNXR158539

66. arachidonate 5-lipoxygenase (15(R)-HEPE), EC 1.13.11.34
   15(R)-HEPE + O2 → 5(S),6(S)-epoxy-15(R)-HEPE + H2O  (peroxisome)
   Genes: ALOX5
   MetaNetX MNXR103931

67. microsomal epoxide hydrolase (5(S),6(S)-epoxy-15(R)-HEPE), EC 3.3.2.9, 3.3.2.10
   5(S),6(S)-epoxy-15(R)-HEPE + H2O → 15-epi-lipoxin A5  (peroxisome)
   Genes: EPHX2 or EPHX1
   Evidence: PMID 11034610
   MetaNetX MNXR103934

68. microsomal epoxide hydrolase (5(S),6(S)-epoxy-15(R)-HEPE), EC 3.3.2.9, 3.3.2.10
   5(S),6(S)-epoxy-15(R)-HEPE + H2O → 15-epi-lipoxin B5  (peroxisome)
   Genes: EPHX2 or EPHX1
   Evidence: PMID 11034610
   MetaNetX MNXR103933

69. prostaglandin-endoperoxide synthase (EPA), EC 1.14.99.1
   EPA + H+ + NADPH + 2 O2 → H2O + NADP+ + PGH3  (cytosol)
   Genes: PTGS2 or PTGS1 or TBCB

70. prostaglandin-E synthase (PGH3), EC 5.3.99.3
   PGH3 ⇌ prostaglandin E3  (cytosol)
   Genes: PTGES3 or PTGES2 or PTGES
   Evidence: PMID 12234478
   MetaNetX MNXR103930

71. prostaglandin-endoperoxide synthase (EPA), EC 1.14.99.1
   EPA + H+ + NADPH + 2 O2 → H2O + NADP+ + PGH3  (nucleus)
   Genes: PTGS2 or PTGS1 or TBCB

72. prostaglandin-E synthase (PGH3), EC 5.3.99.3
   PGH3 ⇌ prostaglandin E3  (nucleus)
   Genes: PTGES3 or PTGES2 or PTGES
   Evidence: PMID 12234478
   MetaNetX MNXR103930

73. arachidonate 5-lipoxygenase ((18R)-HEPE), EC 1.13.11.34
   (18R)-HEPE + O2 → 5,6-epoxy,(18R)-HEPE + H2O  (cytosol)
   Genes: ALOX5
   Evidence: PMID 11034610
   MetaNetX MNXR143349

74. 5,12,18R-TriHEPE to 5,6-epoxy,(18R)-HEPE conversion
   5,12,18R-TriHEPE ⇌ 5,6-epoxy,(18R)-HEPE + H2O  (cytosol)
   Evidence: PMID 11034610
   MetaNetX MNXR143348